One subsystem of Path2Models BMID000000142358, a genome-scale metabolic model of Desulfocapsa sulfexigens (strain DSM 10523 / SB164P1): 10 reactions and 5 genes.
The model assigns no subsystems; reactions are grouped by the KEGG pathway of their KEGG reaction, so a group may be only a fragment of its pathway. Arrows are two-way because the pipeline did not curate directions.

- H(+) + alpha-D-glucose 6-phosphate(2-) + ADP ⇌ ATP + alpha-D-glucose in the intracellular. ATP:alpha-D-glucose 6-phosphotransferase (EC 2.7.1.1, 2.7.1.2), encoded by UWK_00612.
- H2O + alpha-D-glucose 6-phosphate(2-) ⇌ phosphate + alpha-D-glucose in the intracellular. alpha-D-Glucose 6-phosphate phosphohydrolase (EC 3.1.3.9), encoded by UWK_00612.
- H(+) + diphosphate(3-) + UDP-D-glucose(2-) ⇌ H(+) + UTP (3-) + alpha-D-glucose 1-phosphate(2-) in the intracellular. UTP:alpha-D-glucose-1-phosphate uridylyltransferase (EC 2.7.7.9), encoded by UWK_01785.
- alpha-D-galactose 1-phosphate(2-) + UDP-D-glucose(2-) ⇌ alpha-D-glucose 1-phosphate(2-) + UDP-alpha-D-galactose in the intracellular. UDP-glucose:alpha-D-galactose-1-phosphate uridylyltransferase (EC 2.7.7.12), encoded by UWK_02314.
- UDP-D-glucose(2-) ⇌ UDP-alpha-D-galactose in the intracellular. UDP-glucose 4-epimerase (EC 5.1.3.2), encoded by UWK_03398.
- H(+) + diphosphate(3-) + UDP-alpha-D-galactose ⇌ H(+) + UTP (3-) + alpha-D-galactose 1-phosphate(2-) in the intracellular. UTP:alpha-D-galactose-1-phosphate uridylyltransferase (EC 2.7.7.10), encoded by UWK_02314.
- 2 H(+) + D-tagatose 1,6-bisphosphate + UDP ⇌ UTP (3-) + D-tagatofuranose 6-phosphate(2-) in the intracellular. UTP:D-Tagatose 6-phosphate 1-phosphotransferase (EC 2.7.1.11), encoded by UWK_01908.
- H(+) + D-tagatose 1,6-bisphosphate + ADP ⇌ ATP + D-tagatofuranose 6-phosphate(2-) in the intracellular. ATP:D-tagatose-6-phosphate 1-phosphotransferase (EC 2.7.1.11, 2.7.1.144, 2.7.1.145, 2.7.1.56), encoded by UWK_01908.
- 2 H(+) + D-tagatose 1,6-bisphosphate + CDP ⇌ CTP(3-) + D-tagatofuranose 6-phosphate(2-) in the intracellular. CTP:D-Tagatose 6-phosphate 1-phosphotransferase (EC 2.7.1.11), encoded by UWK_01908.
- 2 H(+) + D-tagatose 1,6-bisphosphate + IDP ⇌ ITP(3-) + D-tagatofuranose 6-phosphate(2-) in the intracellular. ITP:D-Tagatose 6-phosphate 1-phosphotransferase (EC 2.7.1.11), encoded by UWK_01908.

Genes: UWK_00612, UWK_01785, UWK_01908, UWK_03398, UWK_02314

Subsystem: Galactose metabolism